Transport, extracellular in an organism or community that the file does not name
Subsystem of EromaleaeSJ2008 (maureencarey/paradigm), a genome-scale metabolic model of an organism or community that the file does not name. It holds 56 reactions and 11 genes.
The model file names no subsystems; reactions are grouped by the subsystem or pathway that their identifiers have in BiGG, VMH, KEGG or MetaCyc, so a group may be only a fragment of its pathway.

1. Ergosterol reversible transport
   Ergosterol [extracellular] → Ergosterol [cytoplasm]
   Genes: EROM_030280-t26_1-p1

2. Zymosterol reversible transport
   Zymosterol [extracellular] → Zymosterol [cytoplasm]
   Genes: EROM_030280-t26_1-p1

3. CAATPS
   ATP [cytoplasm] + 2 Calcium [cytoplasm] + H2O [cytoplasm] → ADP [cytoplasm] + 2 Calcium [extracellular] + H+ [extracellular] + Phosphate [cytoplasm]
   Genes: EROM_071430-t26_1-p1

4. Aminophospholipid translocase (pe1801829Z12Z), extracellular
   ATP [cytoplasm] + H2O [cytoplasm] + Phosphatidylethanolamine (18:0/18:2(9Z,12Z)) [cytoplasm] → ADP [cytoplasm] + H+ [cytoplasm] + Phosphatidylethanolamine (18:0/18:2(9Z,12Z)) [extracellular] + Phosphate [cytoplasm]
   Genes: EROM_060880-t26_1-p1 or EROM_090840-t26_1-p1

5. Aminophospholipid translocase (pe18111Z1829Z12Z), extracellular
   ATP [cytoplasm] + H2O [cytoplasm] + Phosphatidylethanolamine (18:1(11Z)/18:2(9Z,12Z)) [cytoplasm] → ADP [cytoplasm] + H+ [cytoplasm] + Phosphatidylethanolamine (18:1(11Z)/18:2(9Z,12Z)) [extracellular] + Phosphate [cytoplasm]
   Genes: EROM_060880-t26_1-p1 or EROM_090840-t26_1-p1

6. Aminophospholipid translocase (pe18111Z1835Z9Z12Z), extracellular
   ATP [cytoplasm] + H2O [cytoplasm] + Phosphatidylethanolamine (18:1(11Z)/18:3(5Z,9Z,12Z)) [cytoplasm] → ADP [cytoplasm] + H+ [cytoplasm] + Phosphatidylethanolamine (18:1(11Z)/18:3(5Z,9Z,12Z)) [extracellular] + Phosphate [cytoplasm]
   Genes: EROM_060880-t26_1-p1 or EROM_090840-t26_1-p1

7. Aminophospholipid translocase (pe1819Z1819Z), extracellular
   ATP [cytoplasm] + H2O [cytoplasm] + Phosphatidylethanolamine (18:1(9Z)/18:1(9Z)) [cytoplasm] → ADP [cytoplasm] + H+ [cytoplasm] + Phosphatidylethanolamine (18:1(9Z)/18:1(9Z)) [extracellular] + Phosphate [cytoplasm]
   Genes: EROM_060880-t26_1-p1 or EROM_090840-t26_1-p1

8. Aminophospholipid translocase (pe1819Z1845Z9Z12Z15Z), extracellular
   ATP [cytoplasm] + H2O [cytoplasm] + Phosphatidylethanolamine (18:1(9Z)/18:4(5Z,9Z,12Z,15Z)) [cytoplasm] → ADP [cytoplasm] + H+ [cytoplasm] + Phosphatidylethanolamine (18:1(9Z)/18:4(5Z,9Z,12Z,15Z)) [extracellular] + Phosphate [cytoplasm]
   Genes: EROM_060880-t26_1-p1 or EROM_090840-t26_1-p1

9. Aminophospholipid translocase (pgp18111Z160), extracellular
   ATP [cytoplasm] + H2O [cytoplasm] + Phosphatidylglycerophosphate (1-(11Z)-octadecenoyl,2-hexadecanoyl, 18:1(11Z)/16:0) [cytoplasm] → ADP [cytoplasm] + H+ [cytoplasm] + Phosphatidylglycerophosphate (1-(11Z)-octadecenoyl,2-hexadecanoyl, 18:1(11Z)/16:0) [extracellular] + Phosphate [cytoplasm]
   Genes: EROM_060880-t26_1-p1 or EROM_090840-t26_1-p1

10. Fecosterol reversible transport
   Fecosterol [extracellular] → Fecosterol [cytoplasm]
   Genes: EROM_030280-t26_1-p1

11. Peptide transport in via proton symport
   H+ [extracellular] + Peptide [extracellular] → H+ [cytoplasm] + Peptide [cytoplasm]
   Genes: EROM_110920-t26_1-p1

12. Aminophospholipid translocase (pail1819Z160), extracellular
   ATP [cytoplasm] + H2O [cytoplasm] + 1-Phosphatidyl-D-myo-inositol (1-(9Z)-octadecenoyl,2-hexadecanoyl, 18:1(9Z)/16:0) [cytoplasm] → ADP [cytoplasm] + H+ [cytoplasm] + 1-Phosphatidyl-D-myo-inositol (1-(9Z)-octadecenoyl,2-hexadecanoyl, 18:1(9Z)/16:0) [extracellular] + Phosphate [cytoplasm]
   Genes: EROM_060880-t26_1-p1 or EROM_090840-t26_1-p1

13. Aminophospholipid translocase (pe1801819Z), extracellular
   ATP [cytoplasm] + H2O [cytoplasm] + Phosphatidylethanolamine (18:0/18:1(9Z)) [cytoplasm] → ADP [cytoplasm] + H+ [cytoplasm] + Phosphatidylethanolamine (18:0/18:1(9Z)) [extracellular] + Phosphate [cytoplasm]
   Genes: EROM_060880-t26_1-p1 or EROM_090840-t26_1-p1

14. Aminophospholipid translocase (pe1819Z1829Z12Z), extracellular
   ATP [cytoplasm] + H2O [cytoplasm] + Phosphatidylethanolamine (18:1(9Z)/18:2(9Z,12Z)) [cytoplasm] → ADP [cytoplasm] + H+ [cytoplasm] + Phosphatidylethanolamine (18:1(9Z)/18:2(9Z,12Z)) [extracellular] + Phosphate [cytoplasm]
   Genes: EROM_060880-t26_1-p1 or EROM_090840-t26_1-p1

15. Aminophospholipid translocase (pg18111Z160), extracellular
   ATP [cytoplasm] + H2O [cytoplasm] + Phosphatidylglycerol (1-(11Z)-octadecenoyl,2-hexadecanoyl, 18:1(11Z)/16:0) [cytoplasm] → ADP [cytoplasm] + H+ [cytoplasm] + Phosphatidylglycerol (1-(11Z)-octadecenoyl,2-hexadecanoyl, 18:1(11Z)/16:0) [extracellular] + Phosphate [cytoplasm]
   Genes: EROM_060880-t26_1-p1 or EROM_090840-t26_1-p1

16. Aminophospholipid translocase (pg1819Z160), extracellular
   ATP [cytoplasm] + H2O [cytoplasm] + Phosphatidylglycerol (1-(9Z)-octadecenoyl,2-hexadecanoyl, 18:1(9Z)/16:0) [cytoplasm] → ADP [cytoplasm] + H+ [cytoplasm] + Phosphatidylglycerol (1-(9Z)-octadecenoyl,2-hexadecanoyl, 18:1(9Z)/16:0) [extracellular] + Phosphate [cytoplasm]
   Genes: EROM_060880-t26_1-p1 or EROM_090840-t26_1-p1

17. Aminophospholipid translocase (pgp1819Z160), extracellular
   ATP [cytoplasm] + H2O [cytoplasm] + Phosphatidylglycerophosphate (1-(9Z)-octadecenoyl,2-hexadecanoyl, 18:1(9Z)/16:0) [cytoplasm] → ADP [cytoplasm] + H+ [cytoplasm] + Phosphatidylglycerophosphate (1-(9Z)-octadecenoyl,2-hexadecanoyl, 18:1(9Z)/16:0) [extracellular] + Phosphate [cytoplasm]
   Genes: EROM_060880-t26_1-p1 or EROM_090840-t26_1-p1

18. Episterol reversible transport
   Episterol [extracellular] → Episterol [cytoplasm]
   Genes: EROM_030280-t26_1-p1

19. Sodium proton antiporter  HNA is 11
   H+ [extracellular] + Sodium [cytoplasm] → H+ [cytoplasm] + Sodium [extracellular]
   Genes: EROM_041500-t26_1-p1

20. Aminophospholipid translocase (pe1801835Z9Z12Z), extracellular
   ATP [cytoplasm] + H2O [cytoplasm] + Phosphatidylethanolamine (18:0/18:3(5Z,9Z,12Z)) [cytoplasm] → ADP [cytoplasm] + H+ [cytoplasm] + Phosphatidylethanolamine (18:0/18:3(5Z,9Z,12Z)) [extracellular] + Phosphate [cytoplasm]
   Genes: EROM_060880-t26_1-p1 or EROM_090840-t26_1-p1

21. Aminophospholipid translocase (pe1801845Z9Z12Z15Z), extracellular
   ATP [cytoplasm] + H2O [cytoplasm] + Phosphatidylethanolamine (18:0/18:4(5Z,9Z,12Z,15Z)) [cytoplasm] → ADP [cytoplasm] + H+ [cytoplasm] + Phosphatidylethanolamine (18:0/18:4(5Z,9Z,12Z,15Z)) [extracellular] + Phosphate [cytoplasm]
   Genes: EROM_060880-t26_1-p1 or EROM_090840-t26_1-p1

22. Aminophospholipid translocase (pe18111Z1819Z), extracellular
   ATP [cytoplasm] + H2O [cytoplasm] + Phosphatidylethanolamine (18:1(11Z)/18:1(9Z)) [cytoplasm] → ADP [cytoplasm] + H+ [cytoplasm] + Phosphatidylethanolamine (18:1(11Z)/18:1(9Z)) [extracellular] + Phosphate [cytoplasm]
   Genes: EROM_060880-t26_1-p1 or EROM_090840-t26_1-p1

23. Aminophospholipid translocase (pe18111Z1845Z9Z12Z15Z), extracellular
   ATP [cytoplasm] + H2O [cytoplasm] + Phosphatidylethanolamine (18:1(11Z)/18:4(5Z,9Z,12Z,15Z)) [cytoplasm] → ADP [cytoplasm] + H+ [cytoplasm] + Phosphatidylethanolamine (18:1(11Z)/18:4(5Z,9Z,12Z,15Z)) [extracellular] + Phosphate [cytoplasm]
   Genes: EROM_060880-t26_1-p1 or EROM_090840-t26_1-p1

24. Aminophospholipid translocase (pe1829Z12Z1835Z9Z12Z), extracellular
   ATP [cytoplasm] + H2O [cytoplasm] + Phosphatidylethanolamine (18:2(9Z,12Z)/18:3(5Z,9Z,12Z)) [cytoplasm] → ADP [cytoplasm] + H+ [cytoplasm] + Phosphatidylethanolamine (18:2(9Z,12Z)/18:3(5Z,9Z,12Z)) [extracellular] + Phosphate [cytoplasm]
   Genes: EROM_060880-t26_1-p1 or EROM_090840-t26_1-p1

25. Lanosterol reversible transport
   Lanosterol [extracellular] → Lanosterol [cytoplasm]
   Genes: EROM_030280-t26_1-p1

26. Aminophospholipid translocase (pail18111Z160), extracellular
   ATP [cytoplasm] + H2O [cytoplasm] + 1-Phosphatidyl-D-myo-inositol (1-(11Z)-octadecenoyl,2-hexadecanoyl, 18:1(11Z)/16:0) [cytoplasm] → ADP [cytoplasm] + H+ [cytoplasm] + 1-Phosphatidyl-D-myo-inositol (1-(11Z)-octadecenoyl,2-hexadecanoyl, 18:1(11Z)/16:0) [extracellular] + Phosphate [cytoplasm]
   Genes: EROM_060880-t26_1-p1 or EROM_090840-t26_1-p1

27. Aminophospholipid translocase (pe1819Z1835Z9Z12Z), extracellular
   ATP [cytoplasm] + H2O [cytoplasm] + Phosphatidylethanolamine (18:1(9Z)/18:3(5Z,9Z,12Z)) [cytoplasm] → ADP [cytoplasm] + H+ [cytoplasm] + Phosphatidylethanolamine (18:1(9Z)/18:3(5Z,9Z,12Z)) [extracellular] + Phosphate [cytoplasm]
   Genes: EROM_060880-t26_1-p1 or EROM_090840-t26_1-p1

28. ATPase  cytosolic, EC 3.6.3.3, 3.6.3.38, 3.6.3.28, 3.6.3.21, 3.6.3.32, 3.6.3.34, 3.6.3.31, 3.6.3.20, 3.6.3.47, 3.6.3.41, 3.6.4.3, 3.6.4.7, 3.6.3.51, 3.6.4.1, 3.6.4.11, 3.6.3.6, 3.6.3.26, 3.6.3.7, 3.6.3.4, 3.6.3.49, 3.6.4.6, 3.6.4.9, 3.6.3.11, 3.6.1.3, 3.6.3.22, 3.6.3.5, 3.6.3.29, 3.6.3.18, 3.6.3.42, 3.6.3.17, 3.6.3.44, 3.6.3.19, 3.6.3.2, 3.6.3.25, 3.6.3.14, 3.6.4.8, 3.6.3.43, 3.6.3.30, 3.6.3.23, 3.6.3.8, 3.6.3.37, 3.6.3.15, 3.6.3.48, 3.6.3.36, 3.6.3.12, 3.6.4.4, 3.6.3.27, 3.6.3.24, 3.6.3.52, 3.6.3.1, 3.6.4.5, 3.6.3.54, 3.6.3.39, 3.6.1.8, 3.6.4.13, 3.6.3.10, 3.6.3.16, 3.6.1.15, 3.6.1.5, 3.6.4.2, 3.6.3.33, 3.6.3.50, 3.6.3.35, 3.6.4.12, 3.6.3.9, 3.6.3.40, 3.6.4.10, 3.6.3.53, 3.6.3.46
   ATP [cytoplasm] + H2O [cytoplasm] → ADP [cytoplasm] + H+ [extracellular] + Phosphate [cytoplasm]
   Genes: EROM_020010 or EROM_050020 or EROM_101420 or EROM_110400 or EROM_110710

29. L-asparate transport via proton symport (3 H)
   L-Aspartate [extracellular] + 3 H+ [extracellular] → L-Aspartate [cytoplasm] + 3 H+ [cytoplasm]

30. Ca ATPase
   ATP [cytoplasm] + Calcium [cytoplasm] + H2O [cytoplasm] → ADP [cytoplasm] + Calcium [extracellular] + H+ [extracellular] + Phosphate [cytoplasm]

31. Heme Transport by ABCg2
   ATP [cytoplasm] + H2O [cytoplasm] + Protoheme C34H30FeN4O4 [cytoplasm] → ADP [cytoplasm] + H+ [cytoplasm] + Protoheme C34H30FeN4O4 [extracellular] + Phosphate [cytoplasm]

32. H2O transport via diffusion
   H2O [extracellular] → H2O [cytoplasm]

33. Uptake of Hexadecanoate by the enterocytes, EC 6.2.1.3
   ATP [cytoplasm] + Coenzyme A [cytoplasm] + Hexadecanoate (n-C16:0) [extracellular] → AMP [cytoplasm] + Palmitoyl-CoA (n-C16:0CoA) [cytoplasm] + Diphosphate [cytoplasm]

34. Aspartate transport via proton symport (2 H)
   L-Aspartate [extracellular] + 2 H+ [extracellular] → L-Aspartate [cytoplasm] + 2 H+ [cytoplasm]

35. Ferrous iron uptake (GTP-dependent), plasma membrane
   Fe2+ [extracellular] + GTP [cytoplasm] + H2O [cytoplasm] → Fe2+ [cytoplasm] + GDP [cytoplasm] + H+ [cytoplasm] + Phosphate [cytoplasm]

36. Zinc (Zn2+)-Iron (Fe2+) Permease (Zip), Tcdb:2.A.55.2.3
   H+ [extracellular] + Zinc [extracellular] → H+ [cytoplasm] + Zinc [cytoplasm]

37. Ferric iron updtake (oxidizing), plasma membrane, EC 1.16.3.1
   4 Fe2+ [extracellular] + 4 H+ [extracellular] + O2 [extracellular] → 4 Iron (Fe3+) [cytoplasm] + 2 H2O [extracellular]

38. O2 transport  diffusion
   O2 [extracellular] ⇌ O2 [cytoplasm]

39. Transport of ValLeuPhe, Extracellular
   H+ [extracellular] + Valyl-Leucyl-Phenylalanine [extracellular] → H+ [cytoplasm] + Valyl-Leucyl-Phenylalanine [cytoplasm]

40. Nmntp
   H+ [extracellular] + NMN [extracellular] → H+ [cytoplasm] + NMN [cytoplasm]

41. Phosphate reversible transport via symport
   H+ [extracellular] + Phosphate [extracellular] → H+ [cytoplasm] + Phosphate [cytoplasm]

42. Hydrolysis of Alanylalanine
   D-Alanyl-D-alanine + H2O → 2 L-Alanine  (cytoplasm)

43. Transport of IMP
   IMP [extracellular] → IMP [cytoplasm]

44. CO2 transporter via diffusion
   CO2 [extracellular] ⇌ CO2 [cytoplasm]

45. Oxidized glutathione irreversible uniport
   Oxidized glutathione [extracellular] → Oxidized glutathione [cytoplasm]

46. Transport of IleArgIle, Extracellular
   H+ [extracellular] + Isoleucyl-Arginyl-Isoleucine [extracellular] → H+ [cytoplasm] + Isoleucyl-Arginyl-Isoleucine [cytoplasm]

47. Hydrogen peroxide transport via diffusion
   Hydrogen peroxide [extracellular] ⇌ Hydrogen peroxide [cytoplasm]

48. Transport of Leutyrtyr, Extracellular
   H+ [extracellular] + Leucyl-Tyrosyl-Tyrosine [extracellular] → H+ [cytoplasm] + Leucyl-Tyrosyl-Tyrosine [cytoplasm]

49. Transport of IleSerArg, Extracellular
   H+ [extracellular] + Isolecyl-Seryl-Arginine [extracellular] → H+ [cytoplasm] + Isolecyl-Seryl-Arginine [cytoplasm]

50. Urea transport via facilitate diffusion
   Urea CH4N2O [extracellular] ⇌ Urea CH4N2O [cytoplasm]

51. AMPt
   AMP [extracellular] → AMP [cytoplasm]

52. Fatty acid electroneutral transport
   Sodium [cytoplasm] + Octadecanoate (n-C18:0) [cytoplasm] → Sodium [extracellular] + Octadecanoate (n-C18:0) [extracellular]

53. Transport of Leucylleucine by the apical PEPT1 amino acid transporters across the brush border cells of the enterocytes of the intestine and renal cells
   H+ [extracellular] + Leucylleucine [extracellular] → H+ [cytoplasm] + Leucylleucine [cytoplasm]

54. Transport of LeuLeuTrp, Extracellular
   H+ [extracellular] + Leucyl-Leucyl-Tryptophan [extracellular] → H+ [cytoplasm] + Leucyl-Leucyl-Tryptophan [cytoplasm]

55. Active transport
   ATP [cytoplasm] + H2O [cytoplasm] + Sulfate [cytoplasm] → ADP [cytoplasm] + H+ [cytoplasm] + Phosphate [cytoplasm] + Sulfate [extracellular]

56. Sulfate transport via bicarbonate countertransport
   2 Bicarbonate [cytoplasm] + Sulfate [extracellular] → 2 Bicarbonate [extracellular] + Sulfate [cytoplasm]

Genes: EROM_030280-t26_1-p1, EROM_071430-t26_1-p1, EROM_060880-t26_1-p1, EROM_090840-t26_1-p1, EROM_110920-t26_1-p1, EROM_041500-t26_1-p1, EROM_020010, EROM_050020, EROM_101420, EROM_110400, EROM_110710